One subsystem of AGORA2 Acinetobacter baumannii NIPH 2061, a genome-scale metabolic model of Acinetobacter baumannii NIPH 2061, version 2.01: 156 reactions and 105 genes.

1. Demand for ATP, Cytosolic
   ATP + H2O → ADP + H+ + phosphate  (cytosol)
   MetaNetX MNXR892

2. DNA replication
   → DNA replication  (cytosol)
   Genes: F977_RS08800 and F977_RS04260 and F977_RS05825 and F977_RS12685 and unknown gene and F977_RS04275 and unknown gene and F977_RS08675 and F977_RS04270 and F977_RS18895 and F977_RS06650 and F977_RS22345 and F977_RS07495 and F977_RS13200 and (F977_RS16180 or F977_RS22665) and F977_RS08610 and unknown gene and F977_RS21970 and F977_RS08680 and F977_RS08620 and F977_RS07005 and unknown genes

3. Protein biosynthesis
   → Protein biosynthesis  (cytosol)
   Genes: F977_RS20845 and F977_RS08700 and F977_RS16780 and F977_RS20905 and F977_RS08930 and F977_RS20935 and F977_RS21350 and F977_RS07820 and F977_RS06245 and F977_RS07505 and F977_RS06610 and F977_RS20910 and F977_RS04280 and F977_RS20865 and unknown gene and F977_RS19495 and F977_RS20860 and F977_RS20885 and F977_RS20945 and F977_RS07760 and F977_RS10095 and F977_RS19285 and F977_RS20895 and F977_RS20515 and F977_RS20820 and F977_RS20835 and F977_RS08515 and F977_RS19695 and F977_RS17540 and F977_RS07780 and F977_RS07055 and (F977_RS18065 or F977_RS06750) and F977_RS19690 and F977_RS20870 and F977_RS20880 and F977_RS20855 and F977_RS22815 and F977_RS13395 and F977_RS20235 and F977_RS22845 and F977_RS16775 and F977_RS20915 and F977_RS20900 and F977_RS07735 and F977_RS21135 and F977_RS07050 and F977_RS20850 and F977_RS20890 and F977_RS04490 and F977_RS19435 and F977_RS20825 and F977_RS19415 and F977_RS07325 and F977_RS17145 and F977_RS11370 and F977_RS19430 and F977_RS21335 and unknown gene and F977_RS07755 and F977_RS20875 and F977_RS08925 and F977_RS20810 and F977_RS20520 and F977_RS21140 and F977_RS05080 and F977_RS20930 and F977_RS20940 and F977_RS11015 and F977_RS16785 and F977_RS06235 and F977_RS21565 and F977_RS20830 and F977_RS20925 and F977_RS07785 and F977_RS20920 and F977_RS19685 and F977_RS06240

4. RNA transcription
   → RNA transcription  (cytosol)
   Genes: F977_RS20815 and F977_RS06255 and F977_RS06495 and F977_RS06250 and F977_RS18540 and unknown gene and F977_RS20395 and F977_RS17620 and unknown gene and F977_RS21340 and F977_RS04285 and unknown gene and F977_RS19365

Boundary reactions, cytosol, leaves the system: 4-Hydroxy-benzyl alcohol; 5-deoxyribose; 5-Methylthio-D-ribose; S-Adenosyl-4-methylthio-2-oxobutanoate; Sodium; Biotin; 5-Deoxyadenosine; [ThiS protein].

Boundary reactions, extracellular space, both ways: 2-Hydroxyphenylacetate; 4-Aminobutanoate; 4-hydroxyphenylacetate; 7-Aminoclonazepam; Malonate; L-cysteate(1-); Acetate; Acetoacetate; Acetaldehyde; N-acetyl-D-glucosamine; Adenine; Adenosylcobalamin; 2-Oxoglutarate; D-alanine; L-alanine; L-alanyl-L-aspartate; L-alanyl-L-glutamine; L-alanyl-L-glutamate; L-alanylglycine; L-alanyl-L-histidine; L-alanyl-L-leucine; L-alanyl-L-threonine; Allantoin; 7-Amino Nitrozepam; Arbutin; L-arginine; L-aspartate; (R)-3-hydroxybutyrate; Butyrate; butanesulfonate; calcium(2+); Cob(I)alamin; Cob(II)alamin; Cadmium; L-cysteinylglycine; Chloramphenicol; Choline; Citrate; Chloride; Carbon dioxide; Co2+; cytosine; Cu2+; Cyanate; Clonazepam; ethanesulfonate; Ethanol; Fe2+; Fe3+; Ferrichrome; D-Fructose; Fumarate; D-Galactonate; galactitol; D-Glucosamine; glycolaldehyde; D-glucose; L-glutamate; Glycine; Glycyl-L-asparagine; Glycyl-L-aspartate; glycine betaine; Gly-Cys; Glycyl-L-glutamine; Glycyl-L-glutamate; Glycylleucine; Glycyl-L-methionine; Glycylphenylalanine; Glycylproline; Glycyl-L-tyrosine; proton; Water; Hexadecanoate (n-C16:0); hexanesulfonate; Hg2+; L-histidine; Hypoxanthine; L-isoleucine; Isethionic acid; potassium; D-lactate; L-lactate; L-leucine; L-lysine; L-malate; Maltose; D-Mannose; methanol; D-Methionine; L-methionine; L-methionyl-L-alanine; L-methionine-R-sulfoxide; L-Methionine Sulfoxide; magnesium; Mn2+; D-Mannitol; 3-(n-Morpholino)Propanesulfonic Acid; Menaquinone 8; methanesulfonate; Sodium; Nicotinate; Nitrosochloramphenicol; Ammonium; Nitrite; Nitrate; Nitrazepam, Benzalin, Neozepam; O2; octadecanoate (n-C18:0); Ornithine; oxalate(2-); phenylacetate; Lead; L-phenylalanine; Protoheme; keto-phenylpyruvate; hydrogenphosphate; Pimelate; (R)-Pantothenate; Diphosphate; L-proline; Riboflavin; Salicin; D-glucitol; D-serine; L-serine; sulfate; Spermidine; Succinate; Sucrose; sulfoacetate; Taurine; Thiamin; Trehalose; L-tryptophan; thiosulfate(2-); tetradecanoate (n-C14:0); L-tyrosine; uracil; L-valine; Xanthine; Zinc.

Boundary reactions, cytosol, both ways: Produced biomass; Sulfur; Thiocarboxy-[ThiS protein].

Genes: F977_RS08800, F977_RS04260, F977_RS05825, F977_RS12685, F977_RS04275, F977_RS08675, F977_RS04270, F977_RS18895, F977_RS06650, F977_RS22345, F977_RS07495, F977_RS13200, F977_RS16180, F977_RS22665, F977_RS08610, F977_RS21970, F977_RS08680, F977_RS08620, F977_RS07005, F977_RS20845, F977_RS08700, F977_RS16780, F977_RS20905, F977_RS08930, F977_RS20935, F977_RS21350, F977_RS07820, F977_RS06245, F977_RS07505, F977_RS06610, F977_RS20910, F977_RS04280, F977_RS20865, F977_RS19495, F977_RS20860, F977_RS20885, F977_RS20945, F977_RS07760, F977_RS10095, F977_RS19285, F977_RS20895, F977_RS20515, F977_RS20820, F977_RS20835, F977_RS08515, F977_RS19695, F977_RS17540, F977_RS07780, F977_RS07055, F977_RS18065, F977_RS06750, F977_RS19690, F977_RS20870, F977_RS20880, F977_RS20855, F977_RS22815, F977_RS13395, F977_RS20235, F977_RS22845, F977_RS16775, F977_RS20915, F977_RS20900, F977_RS07735, F977_RS21135, F977_RS07050, F977_RS20850, F977_RS20890, F977_RS04490, F977_RS19435, F977_RS20825, F977_RS19415, F977_RS07325, F977_RS17145, F977_RS11370, F977_RS19430, F977_RS21335, F977_RS07755, F977_RS20875, F977_RS08925, F977_RS20810, F977_RS20520, F977_RS21140, F977_RS05080, F977_RS20930, F977_RS20940, F977_RS11015, F977_RS16785, F977_RS06235, F977_RS21565, F977_RS20830, F977_RS20925, F977_RS07785, F977_RS20920, F977_RS19685, F977_RS06240, F977_RS20815, F977_RS06255, F977_RS06495, F977_RS06250, F977_RS18540, F977_RS20395, F977_RS17620, F977_RS21340, F977_RS04285, F977_RS19365

Subsystem: Exchange/demand reaction